1302.322 (emmamglass/ProbioticsAndWomensHealth): Fatty acid elongation
Organism: Streptococcus gordonii
7 reactions and 1 gene.
The model file names no subsystems; reactions are grouped by the subsystem or pathway that their identifiers have in BiGG, VMH, KEGG or MetaCyc, so a group may be only a fragment of its pathway.
Identifiers like dex:HWD60_13890 are KEGG genes, often of other species, which seem to stand in for this genome's matching genes.

1. Enoyl-Coa Hydratase (C8:0) (rxn34729_c), EC 4.2.1.17, 4.2.1.74
   (S)-Hydroxyoctanoyl-CoA ⇌ (2E)-Octenoyl-CoA + H2O  (cytosol)
   Genes: dex:HWD60_13890

2. Enoyl-Coa Hydratase (C6:0) (rxn34728_c), EC 4.2.1.-, 4.2.1.17, 4.2.1.74
   (S)-Hydroxyhexanoyl-CoA ⇌ (2E)-Hexenoyl-CoA + H2O  (cytosol)
   Genes: dex:HWD60_13890

3. Enoyl-Coa Hydratase (C14:0) (rxn34732_c), EC 4.2.1.17, 4.2.1.74
   (S)-3-Hydroxytetradecanoyl-CoA ⇌ (2E)-Tetradecenoyl-CoA + H2O  (cytosol)
   Genes: dex:HWD60_13890

4. Enoyl-Coa Hydratase (C12:0) (rxn34731_c), EC 4.2.1.17, 4.2.1.74
   (S)-3-Hydroxydodecanoyl-CoA ⇌ (2E)-Dodecenoyl-CoA + H2O  (cytosol)
   Genes: dex:HWD60_13890

5. Enoyl-Coa Hydratase (C10:0) (rxn34730_c), EC 4.2.1.17, 4.2.1.74
   (S)-Hydroxydecanoyl-CoA ⇌ (2E)-Decenoyl-CoA + H2O  (cytosol)
   Genes: dex:HWD60_13890

6. (3S)-3-Hydroxyacyl-CoA hydro-lyase (rxn06216_c), EC 4.2.1.-, 4.2.1.134, 4.2.1.17
   (S)-3-Hydroxyacyl-CoA ⇌ trans-2-Enoyl-CoA + H2O  (cytosol)
   Genes: dex:HWD60_13890

7. Enoyl-Coa Hydratase (C16:0) (rxn34733_c), EC 4.2.1.17, 4.2.1.74
   (S)-3-Hydroxyhexadecanoyl-CoA ⇌ (2E)-Hexadecenoyl-CoA + H2O  (cytosol)
   Genes: dex:HWD60_13890